# Pentose phosphate pathway - Dokdonia sp. Dokd-P16
KEGG pathway dod00030
Organism: Dokdonia sp. Dokd-P16 (Prokaryotes > Bacteria > Bacteroidota > Dokdonia)
Projected from a reference pathway through KEGG orthologs, so not all of it need apply to this organism.
Class: Metabolism > Carbohydrate metabolism

## Pentose phosphate pathway (Pentose phosphate cycle) (module M00004, complete in this genome)
Step 1: beta-D-Glucose 6-phosphate => D-Glucono-1,5-lactone 6-phosphate. beta-D-Glucose 6-phosphate + NADP+ <=> D-Glucono-1,5-lactone 6-phosphate + NADPH + H+ (R02736, EC 1.1.1.363, 1.1.1.49). Catalysed by glucose-6-phosphate 1-dehydrogenase: DCS32_12385. Alternatively: beta-D-Glucose 6-phosphate + NAD+ <=> D-Glucono-1,5-lactone 6-phosphate + NADH + H+ (R10907, EC 1.1.1.363). Catalysed by glucose-6-phosphate 1-dehydrogenase: DCS32_12385.
Step 2: D-Glucono-1,5-lactone 6-phosphate => 6-Phospho-D-gluconate. D-Glucono-1,5-lactone 6-phosphate + H2O <=> 6-Phospho-D-gluconate (R02035, EC 3.1.1.31). Catalysed by 6-phosphogluconolactonase: pgl (DCS32_12390).
Step 3: 6-Phospho-D-gluconate => D-Ribulose 5-phosphate. 6-Phospho-D-gluconate + NADP+ <=> D-Ribulose 5-phosphate + CO2 + NADPH + H+ (R01528, EC 1.1.1.44). Catalysed by 6-phosphogluconate dehydrogenase: DCS32_12380. Alternatively: 6-Phospho-D-gluconate + NAD+ <=> D-Ribulose 5-phosphate + CO2 + NADH + H+ (R10221, EC 1.1.1.343). Catalysed by 6-phosphogluconate dehydrogenase: DCS32_12380.
Step 4: D-Ribulose 5-phosphate <=> D-Xylulose 5-phosphate (R01529, EC 5.1.3.1). Catalysed by ribulose-phosphate 3-epimerase: DCS32_02285.
Step 5: From the product of step 3: D-Ribulose 5-phosphate <=> D-Ribose 5-phosphate. D-Ribose 5-phosphate <=> D-Ribulose 5-phosphate (R01056, EC 5.3.1.6). Catalysed by ribose 5-phosphate isomerase B: rpiB (DCS32_06195).
Step 6: D-Ribose 5-phosphate + D-Xylulose 5-phosphate <=> Sedoheptulose 7-phosphate + D-Glyceraldehyde 3-phosphate. Sedoheptulose 7-phosphate + D-Glyceraldehyde 3-phosphate <=> D-Ribose 5-phosphate + D-Xylulose 5-phosphate (R01641, EC 2.2.1.1). Catalysed by transketolase: DCS32_02035, DCS32_02040.
Step 7: Sedoheptulose 7-phosphate + D-Glyceraldehyde 3-phosphate <=> D-Erythrose 4-phosphate + D-Fructose 6-phosphate (R08575, EC 2.2.1.2). Catalysed by transaldolase: fsa (DCS32_12825), fsa (DCS32_10665).
Step 8: D-Erythrose 4-phosphate + D-Xylulose 5-phosphate <=> D-Fructose 6-phosphate + D-Glyceraldehyde 3-phosphate. D-Fructose 6-phosphate + D-Glyceraldehyde 3-phosphate <=> D-Erythrose 4-phosphate + D-Xylulose 5-phosphate (R01067, EC 2.2.1.1). Catalysed by transketolase: DCS32_02035, DCS32_02040.
Step 9: D-Fructose 6-phosphate <=> alpha-D-Glucose 6-phosphate. alpha-D-Glucose 6-phosphate <=> D-Fructose 6-phosphate (R13199, EC 5.3.1.9). Catalysed by glucose-6-phosphate isomerase: DCS32_07635.
Step 10: alpha-D-Glucose 6-phosphate <=> beta-D-Glucose 6-phosphate (R02739, EC 5.3.1.9). Catalysed by glucose-6-phosphate isomerase: DCS32_07635.

## Formaldehyde assimilation, ribulose monophosphate pathway (module M00345, partly present)
Step 1: D-Ribulose 5-phosphate + Formaldehyde <=> D-arabino-Hex-3-ulose 6-phosphate. Reaction R05338. No gene is listed for this step.
Step 2: D-arabino-Hex-3-ulose 6-phosphate <=> D-Fructose 6-phosphate. Reaction R05339. No gene is listed for this step.
Step 3: D-Fructose 6-phosphate => D-Fructose 1,6-bisphosphate. ATP + D-Fructose 6-phosphate <=> ADP + D-Fructose 1,6-bisphosphate (R00756, EC 2.7.1.11). Catalysed by 6-phosphofructokinase 1: pfkA (DCS32_13120).
Step 4: D-Fructose 1,6-bisphosphate <=> D-Glyceraldehyde 3-phosphate. D-Fructose 1,6-bisphosphate <=> Glycerone phosphate + D-Glyceraldehyde 3-phosphate (R01068, EC 4.1.2.13). Catalysed by fructose-bisphosphate aldolase, class II: DCS32_09650.

## Further reactions
  2-Dehydro-3-deoxy-6-phospho-D-gluconate <=> D-Glyceraldehyde 3-phosphate + Pyruvate (R05605, EC 4.1.2.14). Catalysed by 2-dehydro-3-deoxyphosphogluconate aldolase / (4S)-4-hydroxy-2-oxoglutarate aldolase: DCS32_10620.
  D-Ribose 5-phosphate <=> 5-Phospho-alpha-D-ribose 1-diphosphate. ATP + D-Ribose 5-phosphate <=> AMP + 5-Phospho-alpha-D-ribose 1-diphosphate (R01049, EC 2.7.6.1). Catalysed by ribose-phosphate pyrophosphokinase: DCS32_07010.
  2-Dehydro-3-deoxy-D-gluconate => 2-Dehydro-3-deoxy-6-phospho-D-gluconate. ATP + 2-Dehydro-3-deoxy-D-gluconate <=> ADP + 2-Dehydro-3-deoxy-6-phospho-D-gluconate (R01541, EC 2.7.1.45). Catalysed by 2-dehydro-3-deoxygluconokinase: DCS32_10615.
  D-Fructose 1,6-bisphosphate => D-Fructose 6-phosphate. D-Fructose 1,6-bisphosphate + H2O <=> D-Fructose 6-phosphate + Orthophosphate (R00762, EC 3.1.3.11). Catalysed by fructose-1,6-bisphosphatase I: DCS32_07150.
  alpha-D-Glucose 6-phosphate <=> beta-D-Fructose 6-phosphate (R02740, EC 5.3.1.9). Catalysed by glucose-6-phosphate isomerase: DCS32_07635.
  D-Gluconic acid => 6-Phospho-D-gluconate. ATP + D-Gluconic acid <=> ADP + 6-Phospho-D-gluconate (R01737, EC 2.7.1.12). Catalysed by gluconokinase: DCS32_14885.
  alpha-D-Ribose 1-phosphate <=> D-Ribose 5-phosphate (R01057, EC 5.4.2.2). Catalysed by phosphoglucomutase: DCS32_12120.

## Modules complete in this genome
  Pentose phosphate pathway (Pentose phosphate cycle) (M00004)
  PRPP biosynthesis, ribose-5P => PRPP (M00005)
  Pentose phosphate pathway, oxidative phase, glucose-6P => ribulose-5P (M00006)
  Pentose phosphate pathway, non-oxidative phase, fructose-6P => ribose-5P (M00007)
